Phenylalanine metabolism in Gardnerella vaginalis
Subsystem of 2702.157 (emmamglass/bacterialvaginosis_interactions), a genome-scale metabolic model of Gardnerella vaginalis. It holds 6 reactions and 11 genes.
The model file names no subsystems; reactions are grouped by the subsystem or pathway that their identifiers have in BiGG, VMH, KEGG or MetaCyc, so a group may be only a fragment of its pathway.
Gene identifiers with a prefix, such as vei:Veis_0353, appear to be sequence matches in KEGG and can belong to other species.

reaction | equation | compartment | EC | gene rule | PMID
rxn32389_c: 2-phenylacetamide amidohydrolase | 2-Phenylacetamide + H2O + H+ <-> PACT + NH3 | cytosol | 3.5.1.4 | vei:Veis_0353 or lagg:B0E33_10030 | -
rxn30045_c: Phenylacetate-Coa Ligase | ATP + CoA + PACT -> Phenylacetyl-CoA + PPi + AMP + 2 H+ | cytosol | 6.2.1.30 | dwd:DSCW_47150 or dalk:DSCA_28400 or dov:DSCO28_35770 or dba:Dbac_1405 | -
rxn38254_c: Phenylalanine Transaminase | Phenylpyruvate + L-Glutamate <-> L-Phenylalanine + 2-Oxoglutarate | cytosol | 2.6.1.1, 2.6.1.5, 2.6.1.57 | gva:HMPREF0424_1220 or gva:HMPREF0424_0235 | -
rxn32711_c: Acetaldehyde Dehydrogenase (Acetylating) | Acetaldehyde + NAD + CoA <-> NADH + Acetyl-CoA + H+ | cytosol | 1.2.1.10 | gva:HMPREF0424_0254 | -
rxn01004_c: Phenylpyruvate keto-enol-isomerase | Phenylpyruvate <-> enol-Phenylpyruvate | cytosol | 5.3.2.1 | tee:Tel_09965 | -
rxn01037_c: N-Benzoylglycine amidohydrolase | Hippurate + H2O <-> Glycine + Benzoate | cytosol | 3.5.1.32 | bstg:WT74_21855 | -